Glycine, serine, alanine, and threonine metabolism in Blautia torques ERR1022291
Subsystem of AGORA2 Blautia torques ERR1022291, a genome-scale metabolic model of Blautia torques ERR1022291, version 2.01. It holds 12 reactions and 15 genes.

1. aspartate kinase, irreversible
   L-aspartate + ATP => 4-Phospho-L-aspartate + ADP  (cytosol)
   Genes: ERR1022291.contigs.RAST.CDS.860 or ERR1022291.contigs.RAST.CDS.2679

2. aspartate-semialdehyde dehydrogenase, EC 1.2.1.11
   L-Aspartate 4-semialdehyde + Nicotinamide adenine dinucleotide phosphate + hydrogenphosphate <=> 4-Phospho-L-aspartate + proton + Nicotinamide adenine dinucleotide phosphate - reduced  (cytosol)
   Genes: ERR1022291.contigs.RAST.CDS.3041
   MetaNetX MNXR832

3. Glycine Hydroxymethyltransferase, Reversible, EC 2.1.2.1
   L-serine + 5,6,7,8-Tetrahydrofolate <=> Glycine + Water + 5,10-Methylenetetrahydrofolate  (cytosol)
   Genes: ERR1022291.contigs.RAST.CDS.588
   Rhea 15484; KEGG R00945; MetaNetX MNXR100142

4. homoserine dehydrogenase (NADH), EC 1.1.1.3
   L-homoserine + Nicotinamide adenine dinucleotide <=> L-Aspartate 4-semialdehyde + proton + Nicotinamide adenine dinucleotide - reduced  (cytosol)
   Genes: ERR1022291.contigs.RAST.CDS.1130 or ERR1022291.contigs.RAST.CDS.3213
   MetaNetX MNXR3044

5. homoserine dehydrogenase (NADPH), EC 1.1.1.3
   L-homoserine + Nicotinamide adenine dinucleotide phosphate <=> L-Aspartate 4-semialdehyde + proton + Nicotinamide adenine dinucleotide phosphate - reduced  (cytosol)
   Genes: ERR1022291.contigs.RAST.CDS.1130 or ERR1022291.contigs.RAST.CDS.3213
   MetaNetX MNXR3045

6. homoserine kinase, EC 2.7.1.39
   ATP + L-homoserine => ADP + proton + O-phosphonato-L-homoserine(2-)  (cytosol)
   Genes: ERR1022291.contigs.RAST.CDS.958
   Rhea 13988; KEGG R01771; MetaNetX MNXR100737

7. Threonine Synthase, EC 4.2.3.1
   Water + O-phosphonato-L-homoserine(2-) => hydrogenphosphate + L-threonine  (cytosol)
   Genes: ERR1022291.contigs.RAST.CDS.3039
   KEGG R01466; MetaNetX MNXR104846

8. Threonine aldolase
   L-threonine => Acetaldehyde + Glycine  (cytosol)
   Genes: ERR1022291.contigs.RAST.CDS.2873

9. L-threonine dehydrogenase, EC 1.1.1.103
   Nicotinamide adenine dinucleotide + L-threonine => L-2-amino-3-oxobutanoic acid + proton + Nicotinamide adenine dinucleotide - reduced  (cytosol)
   Genes: ERR1022291.contigs.RAST.CDS.1985
   MetaNetX MNXR69968

10. L-Threonine Deaminase, EC 4.3.1.19
   L-threonine => 2-Oxobutanoate + Ammonium  (cytosol)
   Genes: ERR1022291.contigs.RAST.CDS.1704
   KEGG R00996; MetaNetX MNXR104714

11. 3-Phospho-D-glycerateNAD+ 2-oxidoreductase, EC 1.1.1.95
   3-Phospho-D-glycerate + Nicotinamide adenine dinucleotide <=> 3-phosphonatooxypyruvate(3-) + proton + Nicotinamide adenine dinucleotide - reduced  (cytosol)
   Genes: ERR1022291.contigs.RAST.CDS.855 or ERR1022291.contigs.RAST.CDS.2395 or ERR1022291.contigs.RAST.CDS.2272
   MetaNetX MNXR4184

12. Phosphoserine Transaminase, EC 2.6.1.52
   3-phosphonatooxypyruvate(3-) + L-glutamate => 2-Oxoglutarate + O-Phospho-L-serine  (cytosol)
   Genes: ERR1022291.contigs.RAST.CDS.2273
   Rhea 14332; KEGG R04173; MetaNetX MNXR103225